The Consensus Genome-Scale Metabolic Model of Yeast (hongzhonglu/digital_cell_course): Sphingolipid metabolism
Organism: Saccharomyces cerevisiae S288C
88 reactions and 21 genes.

reaction | equation | compartment | EC | gene rule | PMID
IPS phospholipase C | H2O + mannosylinositol phosphorylceramide A (C24) → ceramide-1 (C24) + mannose-1D-myo-inositol 1-phosphate | endoplasmic reticulum | 3.1.4.- | ISC1 | 11006294, 18296751
ceramide-1 hydroxylase (24C) | ceramide-1 (C24) + H+ + NADPH + oxygen → ceramide-2 (C24) + H2O + NADP(+) | endoplasmic reticulum | 1.-.-.- | SUR2 | 18296751, 9368039
ceramide-3 synthase (24C) | ceramide-2 (C24) + H+ + NADPH + oxygen → ceramide-3 (C24) + H2O + NADP(+) | endoplasmic reticulum | 1.-.-.- | SCS7 | 18296751, 9368039
ceramide-4 synthase (24C) | ceramide-3 (C24) + H+ + NADPH + oxygen → ceramide-4 (C24) + H2O + NADP(+) | endoplasmic reticulum | 1.-.-.- | SCS7 | 18296751, 9368039
dihydroceramidase | ceramide-2 (C24) + H2O → lignoceric acid + phytosphingosine | endoplasmic reticulum | 3.5.1.- | YDC1 | 10900202, 18296751
dihydroceramidase | lignoceric acid + sphinganine ⇌ ceramide-1 (C24) + H2O | endoplasmic reticulum | 3.5.1.- | YDC1 | 10900202, 18296751
ceramide-1 hydroxylase (24C) | ceramide-1 (C24) + H+ + NADPH + oxygen → ceramide-2' (C24) + H2O + NADP(+) | endoplasmic reticulum | 1.-.-.- | SCS7 | 18296751, 9368039
phytoceramidase | lignoceric acid + phytosphingosine → ceramide-2 (C24) + H2O | endoplasmic reticulum | 3.5.1.- | YPC1 | 10702247, 18296751
ceramide-2 synthase (24C) | phytosphingosine + tetracosanoyl-CoA → ceramide-2 (C24) + CoA + H+ | endoplasmic reticulum | 2.3.1.24 | LAC1 and LAG1 and LIP1 | 11387200, 15692566, 18296751
ceramide-2 synthase (26C) | hexacosanoyl-CoA + phytosphingosine → ceramide-2 (C26) + CoA + H+ | endoplasmic reticulum | 2.3.1.24 | LAC1 and LAG1 and LIP1 | 11387200, 15692566, 18296751
ceramide-3 synthase (26C) | ceramide-2 (C26) + H+ + NADPH + oxygen → ceramide-3 (C26) + H2O + NADP(+) | endoplasmic reticulum | 1.-.-.- | SCS7 | 18296751, 9368039
ceramide-4 synthase (26C) | ceramide-3 (C26) + H+ + NADPH + oxygen → ceramide-4 (C26) + H2O + NADP(+) | endoplasmic reticulum | 1.-.-.- | SCS7 | 18296751, 9368039
dihydroceramidase | ceramide-2 (C26) + H2O → cerotic acid + phytosphingosine | endoplasmic reticulum | 3.5.1.- | YDC1 | 10900202, 18296751
dihydroceramidase | cerotic acid + sphinganine ⇌ ceramide-1 (C26) + H2O | endoplasmic reticulum | 3.5.1.- | YDC1 | 10900202, 18296751
ceramide-1 hydroxylase (26C) | ceramide-1 (C26) + H+ + NADPH + oxygen → ceramide-2 (C26) + H2O + NADP(+) | endoplasmic reticulum | 1.-.-.- | SUR2 | 18296751, 9368039
ceramide-1 hydroxylase (26C) | ceramide-1 (C26) + H+ + NADPH + oxygen → ceramide-2' (C26) + H2O + NADP(+) | endoplasmic reticulum | 1.-.-.- | SCS7 | 18296751, 9368039
sphingolipid long chain base kinase (phytosphingosine) | ATP + phytosphingosine → ADP + H+ + phytosphingosine 1-phosphate | endoplasmic reticulum | 2.7.1.91 | LCB5 or LCB4 | 18296751, 9677363
Phytosphingosine phosphate lyase | phytosphingosine 1-phosphate → 2-hydroxyhexadecanal + O-phosphoethanolamine | endoplasmic reticulum | 4.1.2.27 | DPL1 | 18296751, 9334171
sphingoid base-phosphate phosphatase (phytosphingosine 1-phosphate) | H2O + phytosphingosine 1-phosphate → phosphate + phytosphingosine | endoplasmic reticulum | 3.1.3.- | LCB3 or YSR3 | 18296751, 9353337, 9419344
IPS phospholipase C | H2O + mannosylinositol phosphorylceramide A (C26) → ceramide-1 (C26) + mannose-1D-myo-inositol 1-phosphate | endoplasmic reticulum | 3.1.4.- | ISC1 | 11006294, 18296751
IPS phospholipase C | H2O + mannosylinositol phosphorylceramide B' (C24) → ceramide-2' (C24) + mannose-1D-myo-inositol 1-phosphate | endoplasmic reticulum | 3.1.4.- | ISC1 | 11006294, 18296751
IPS phospholipase C | H2O + mannosylinositol phosphorylceramide B' (C26) → ceramide-2' (C26) + mannose-1D-myo-inositol 1-phosphate | endoplasmic reticulum | 3.1.4.- | ISC1 | 11006294, 18296751
IPS phospholipase C | H2O + mannosylinositol phosphorylceramide B (C24) → ceramide-2 (C24) + mannose-1D-myo-inositol 1-phosphate | endoplasmic reticulum | 3.1.4.- | ISC1 | 11006294, 18296751
IPS phospholipase C | H2O + mannosylinositol phosphorylceramide B (C26) → ceramide-2 (C26) + mannose-1D-myo-inositol 1-phosphate | endoplasmic reticulum | 3.1.4.- | ISC1 | 11006294, 18296751
IPS phospholipase C | H2O + mannosylinositol phosphorylceramide C (C24) → ceramide-3 (C24) + mannose-1D-myo-inositol 1-phosphate | endoplasmic reticulum | 3.1.4.- | ISC1 | 11006294, 18296751
IPS phospholipase C | H2O + mannosylinositol phosphorylceramide C (C26) → ceramide-3 (C26) + mannose-1D-myo-inositol 1-phosphate | endoplasmic reticulum | 3.1.4.- | ISC1 | 11006294, 18296751
IPS phospholipase C | H2O + mannosylinositol phosphorylceramide D (C24) → ceramide-4 (C24) + mannose-1D-myo-inositol 1-phosphate | endoplasmic reticulum | 3.1.4.- | ISC1 | 11006294, 18296751
IPS phospholipase C | H2O + mannosylinositol phosphorylceramide D (C26) → ceramide-4 (C26) + mannose-1D-myo-inositol 1-phosphate | endoplasmic reticulum | 3.1.4.- | ISC1 | 11006294, 18296751
IPS phospholipase C | H2O + inositol phosphomannosylinositol phosphoceramide A (C24) → ceramide-1 (C24) + mannose-(1D-myo-inositol 1-phosphate)2 | endoplasmic reticulum | 3.1.4.- | ISC1 | 11006294, 18296751
IPS phospholipase C | H2O + inositol phosphomannosylinositol phosphoceramide A (C26) → ceramide-1 (C26) + mannose-(1D-myo-inositol 1-phosphate)2 | endoplasmic reticulum | 3.1.4.- | ISC1 | 11006294, 18296751
IPS phospholipase C | H2O + inositol phosphomannosylinositol phosphoceramide B' (C24) → ceramide-2' (C24) + mannose-(1D-myo-inositol 1-phosphate)2 | endoplasmic reticulum | 3.1.4.- | ISC1 | 11006294, 18296751
IPS phospholipase C | H2O + inositol phosphomannosylinositol phosphoceramide B' (C26) → ceramide-2' (C26) + mannose-(1D-myo-inositol 1-phosphate)2 | endoplasmic reticulum | 3.1.4.- | ISC1 | 11006294, 18296751
IPS phospholipase C | H2O + inositol phosphomannosylinositol phosphoceramide B (C24) → ceramide-2 (C24) + mannose-(1D-myo-inositol 1-phosphate)2 | endoplasmic reticulum | 3.1.4.- | ISC1 | 11006294, 18296751
IPS phospholipase C | H2O + inositol phosphomannosylinositol phosphoceramide B (C26) → ceramide-2 (C26) + mannose-(1D-myo-inositol 1-phosphate)2 | endoplasmic reticulum | 3.1.4.- | ISC1 | 11006294, 18296751
IPS phospholipase C | H2O + inositol phosphomannosylinositol phosphoceramide C (C24) → ceramide-3 (C24) + mannose-(1D-myo-inositol 1-phosphate)2 | endoplasmic reticulum | 3.1.4.- | ISC1 | 11006294, 18296751
IPS phospholipase C | H2O + inositol phosphomannosylinositol phosphoceramide C (C26) → ceramide-3 (C26) + mannose-(1D-myo-inositol 1-phosphate)2 | endoplasmic reticulum | 3.1.4.- | ISC1 | 11006294, 18296751
IPS phospholipase C | H2O + inositol phosphomannosylinositol phosphoceramide D (C24) → ceramide-4 (C24) + mannose-(1D-myo-inositol 1-phosphate)2 | endoplasmic reticulum | 3.1.4.- | ISC1 | 11006294, 18296751
IPS phospholipase C | H2O + inositol phosphomannosylinositol phosphoceramide D (C26) → ceramide-4 (C26) + mannose-(1D-myo-inositol 1-phosphate)2 | endoplasmic reticulum | 3.1.4.- | ISC1 | 11006294, 18296751
IPS phospholipase C | H2O + inositol-P-ceramide A (C24) → 1D-myo-inositol 3-phosphate + ceramide-1 (C24) + 2 H+ | mitochondrion | 3.1.4.- | ISC1 | 17880915, 18296751
IPS phospholipase C | H2O + inositol-P-ceramide A (C26) → 1D-myo-inositol 3-phosphate + ceramide-1 (C26) + 2 H+ | mitochondrion | 3.1.4.- | ISC1 | 17880915, 18296751
IPS phospholipase C | H2O + inositol-P-ceramide B' (C24) → 1D-myo-inositol 3-phosphate + ceramide-2' (C24) + 2 H+ | mitochondrion | 3.1.4.- | ISC1 | 17880915, 18296751
IPS phospholipase C | H2O + inositol-P-ceramide B' (C26) → 1D-myo-inositol 3-phosphate + ceramide-2' (C26) + 2 H+ | mitochondrion | 3.1.4.- | ISC1 | 17880915, 18296751
IPS phospholipase C | H2O + inositol-P-ceramide B (C24) → 1D-myo-inositol 3-phosphate + ceramide-2 (C24) + 2 H+ | mitochondrion | 3.1.4.- | ISC1 | 17880915, 18296751
IPS phospholipase C | H2O + inositol-P-ceramide B (C26) → 1D-myo-inositol 3-phosphate + ceramide-2 (C26) + 2 H+ | mitochondrion | 3.1.4.- | ISC1 | 17880915, 18296751
IPS phospholipase C | H2O + inositol-P-ceramide C (C24) → 1D-myo-inositol 3-phosphate + ceramide-3 (C24) + 2 H+ | mitochondrion | 3.1.4.- | ISC1 | 17880915, 18296751
IPS phospholipase C | H2O + inositol-P-ceramide C (C26) → 1D-myo-inositol 3-phosphate + ceramide-3 (C26) + 2 H+ | mitochondrion | 3.1.4.- | ISC1 | 17880915, 18296751
IPS phospholipase C | H2O + inositol-P-ceramide D (C24) → 1D-myo-inositol 3-phosphate + ceramide-4 (C24) + 2 H+ | mitochondrion | 3.1.4.- | ISC1 | 17880915, 18296751
IPS phospholipase C | H2O + inositol-P-ceramide D (C26) → 1D-myo-inositol 3-phosphate + ceramide-4 (C26) + 2 H+ | mitochondrion | 3.1.4.- | ISC1 | 17880915, 18296751
IPS phospholipase C | H2O + mannosylinositol phosphorylceramide A (C24) → ceramide-1 (C24) + mannose-1D-myo-inositol 1-phosphate | mitochondrion | 3.1.4.- | ISC1 | 17880915, 18296751
IPS phospholipase C | H2O + mannosylinositol phosphorylceramide A (C26) → ceramide-1 (C26) + mannose-1D-myo-inositol 1-phosphate | mitochondrion | 3.1.4.- | ISC1 | 17880915, 18296751
IPS phospholipase C | H2O + mannosylinositol phosphorylceramide B' (C24) → ceramide-2' (C24) + mannose-1D-myo-inositol 1-phosphate | mitochondrion | 3.1.4.- | ISC1 | 17880915, 18296751
IPS phospholipase C | H2O + mannosylinositol phosphorylceramide B' (C26) → ceramide-2' (C26) + mannose-1D-myo-inositol 1-phosphate | mitochondrion | 3.1.4.- | ISC1 | 17880915, 18296751
IPS phospholipase C | H2O + mannosylinositol phosphorylceramide B (C24) → ceramide-2 (C24) + mannose-1D-myo-inositol 1-phosphate | mitochondrion | 3.1.4.- | ISC1 | 17880915, 18296751
IPS phospholipase C | H2O + mannosylinositol phosphorylceramide B (C26) → ceramide-2 (C26) + mannose-1D-myo-inositol 1-phosphate | mitochondrion | 3.1.4.- | ISC1 | 17880915, 18296751
IPS phospholipase C | H2O + mannosylinositol phosphorylceramide C (C24) → ceramide-3 (C24) + mannose-1D-myo-inositol 1-phosphate | mitochondrion | 3.1.4.- | ISC1 | 17880915, 18296751
IPS phospholipase C | H2O + mannosylinositol phosphorylceramide C (C26) → ceramide-3 (C26) + mannose-1D-myo-inositol 1-phosphate | mitochondrion | 3.1.4.- | ISC1 | 17880915, 18296751
IPS phospholipase C | H2O + mannosylinositol phosphorylceramide D (C24) → ceramide-4 (C24) + mannose-1D-myo-inositol 1-phosphate | mitochondrion | 3.1.4.- | ISC1 | 17880915, 18296751
IPS phospholipase C | H2O + mannosylinositol phosphorylceramide D (C26) → ceramide-4 (C26) + mannose-1D-myo-inositol 1-phosphate | mitochondrion | 3.1.4.- | ISC1 | 17880915, 18296751
IPS phospholipase C | H2O + inositol phosphomannosylinositol phosphoceramide A (C24) → ceramide-1 (C24) + mannose-(1D-myo-inositol 1-phosphate)2 | mitochondrion | 3.1.4.- | ISC1 | 17880915, 18296751
IPS phospholipase C | H2O + inositol phosphomannosylinositol phosphoceramide A (C26) → ceramide-1 (C26) + mannose-(1D-myo-inositol 1-phosphate)2 | mitochondrion | 3.1.4.- | ISC1 | 17880915, 18296751
IPS phospholipase C | H2O + inositol phosphomannosylinositol phosphoceramide B' (C24) → ceramide-2' (C24) + mannose-(1D-myo-inositol 1-phosphate)2 | mitochondrion | 3.1.4.- | ISC1 | 17880915, 18296751
IPS phospholipase C | H2O + inositol phosphomannosylinositol phosphoceramide B' (C26) → ceramide-2' (C26) + mannose-(1D-myo-inositol 1-phosphate)2 | mitochondrion | 3.1.4.- | ISC1 | 17880915, 18296751
IPS phospholipase C | H2O + inositol phosphomannosylinositol phosphoceramide B (C24) → ceramide-2 (C24) + mannose-(1D-myo-inositol 1-phosphate)2 | mitochondrion | 3.1.4.- | ISC1 | 17880915, 18296751
IPS phospholipase C | H2O + inositol phosphomannosylinositol phosphoceramide B (C26) → ceramide-2 (C26) + mannose-(1D-myo-inositol 1-phosphate)2 | mitochondrion | 3.1.4.- | ISC1 | 17880915, 18296751
IPS phospholipase C | H2O + inositol phosphomannosylinositol phosphoceramide C (C24) → ceramide-3 (C24) + mannose-(1D-myo-inositol 1-phosphate)2 | mitochondrion | 3.1.4.- | ISC1 | 17880915, 18296751
IPS phospholipase C | H2O + inositol phosphomannosylinositol phosphoceramide C (C26) → ceramide-3 (C26) + mannose-(1D-myo-inositol 1-phosphate)2 | mitochondrion | 3.1.4.- | ISC1 | 17880915, 18296751
IPS phospholipase C | H2O + inositol phosphomannosylinositol phosphoceramide D (C24) → ceramide-4 (C24) + mannose-(1D-myo-inositol 1-phosphate)2 | mitochondrion | 3.1.4.- | ISC1 | 17880915, 18296751
IPS phospholipase C | H2O + inositol phosphomannosylinositol phosphoceramide D (C26) → ceramide-4 (C26) + mannose-(1D-myo-inositol 1-phosphate)2 | mitochondrion | 3.1.4.- | ISC1 | 17880915, 18296751
IPS phospholipase C | H2O + inositol-P-ceramide A (C24) → 1D-myo-inositol 1-phosphate + ceramide-1 (C24) + 2 H+ | endoplasmic reticulum | 3.1.4.- | ISC1 | 11006294, 18296751
IPS phospholipase C | H2O + inositol-P-ceramide A (C26) → 1D-myo-inositol 1-phosphate + ceramide-1 (C26) + 2 H+ | endoplasmic reticulum | 3.1.4.- | ISC1 | 11006294, 18296751
IPS phospholipase C | H2O + inositol-P-ceramide B' (C24) → 1D-myo-inositol 1-phosphate + ceramide-2' (C24) + 2 H+ | endoplasmic reticulum | 3.1.4.- | ISC1 | 11006294, 18296751
IPS phospholipase C | H2O + inositol-P-ceramide B' (C26) → 1D-myo-inositol 1-phosphate + ceramide-2' (C26) + 2 H+ | endoplasmic reticulum | 3.1.4.- | ISC1 | 11006294, 18296751
IPS phospholipase C | H2O + inositol-P-ceramide B (C24) → 1D-myo-inositol 1-phosphate + ceramide-2 (C24) + 2 H+ | endoplasmic reticulum | 3.1.4.- | ISC1 | 11006294, 18296751
IPS phospholipase C | H2O + inositol-P-ceramide B (C26) → 1D-myo-inositol 1-phosphate + ceramide-2 (C26) + 2 H+ | endoplasmic reticulum | 3.1.4.- | ISC1 | 11006294, 18296751
IPS phospholipase C | H2O + inositol-P-ceramide C (C24) → 1D-myo-inositol 1-phosphate + ceramide-3 (C24) + 2 H+ | endoplasmic reticulum | 3.1.4.- | ISC1 | 11006294, 18296751
IPS phospholipase C | H2O + inositol-P-ceramide C (C26) → 1D-myo-inositol 1-phosphate + ceramide-3 (C26) + 2 H+ | endoplasmic reticulum | 3.1.4.- | ISC1 | 11006294, 18296751
IPS phospholipase C | H2O + inositol-P-ceramide D (C24) → 1D-myo-inositol 1-phosphate + ceramide-4 (C24) + 2 H+ | endoplasmic reticulum | 3.1.4.- | ISC1 | 11006294, 18296751
IPS phospholipase C | H2O + inositol-P-ceramide D (C26) → 1D-myo-inositol 1-phosphate + ceramide-4 (C26) + 2 H+ | endoplasmic reticulum | 3.1.4.- | ISC1 | 11006294, 18296751
serine palmitotransferase | H+ + L-serine + palmitoyl-CoA → 3-ketosphinganine + CO2 + CoA | endoplasmic reticulum | 2.3.1.50 | LCB1 and SAC1 and LCB2 and ORM1 and ORM2 and TSC3 | 10713067, 18296751, 2066332, 8058731
3-dehydrosphinganine reductase | 3-ketosphinganine + H+ + NADPH → NADP(+) + sphinganine | endoplasmic reticulum | 1.1.1.102 | TSC10 | 18296751, 9804843
ceramide-1 synthase (24C) | sphinganine + tetracosanoyl-CoA → ceramide-1 (C24) + CoA + H+ | endoplasmic reticulum | 2.3.1.24 | LAC1 and LAG1 and LIP1 | 11387200, 15692566, 18296751
ceramide-1 synthase (26C) | hexacosanoyl-CoA + sphinganine → ceramide-1 (C26) + CoA + H+ | endoplasmic reticulum | 2.3.1.24 | LAC1 and LAG1 and LIP1 | 11387200, 15692566, 18296751
phytosphingosine synthesis | H+ + NADPH + oxygen + sphinganine → H2O + NADP(+) + phytosphingosine | endoplasmic reticulum | 1.-.-.- | SUR2 | 18296751, 9368039
sphingolipid long chain base kinase (sphinganine) | ATP + sphinganine → ADP + H+ + sphinganine 1-phosphate | endoplasmic reticulum | 2.7.1.91 | LCB5 or LCB4 | 18296751, 9677363
sphinganine phosphate lyase | sphinganine 1-phosphate → hexadecanal + O-phosphoethanolamine | endoplasmic reticulum | 4.1.2.27 | DPL1 | 18296751, 9334171
sphingoid base-phosphate phosphatase (sphinganine 1-phosphatase) | H2O + sphinganine 1-phosphate → phosphate + sphinganine | endoplasmic reticulum | 3.1.3.- | LCB3 or YSR3 | 18296751, 9353337, 9419344
2-Propyn-1-al:NAD+ oxidoreductase | H2O + NAD + 2-Propynal ⇌ 2 H+ + NADH + Propynoate | cytoplasm | 1.2.1.3 | HFD1 | -
3alpha,7alpha-Dihydroxy-5beta-cholestan-26-al:NAD+ oxidoreductase | H2O + NAD + 3alpha,7alpha-Dihydroxy-5beta-cholestan-26-al ⇌ 2 H+ + NADH + 3alpha,7alpha-Dihydroxy-5beta-cholestanate | cytoplasm | 1.2.1.3 | HFD1 | -

Genes: TSC10, SUR2, SCS7, LAC1, LAG1, LIP1, YDC1, ISC1, YPC1, DPL1, LCB1, SAC1, LCB2, ORM1, ORM2, TSC3, LCB3, YSR3, LCB5, LCB4, HFD1